A KEGG organism pathway
Organism: Mycobacterium intracellulare subsp. chimaera (Prokaryotes > Bacteria > Actinomycetota > Mycobacterium)
Projected from a reference pathway through KEGG orthologs, so not all of it need apply to this organism.

## Reactions
1-Hydroxymethylnaphthalene => 1-Naphthaldehyde. 1-Hydroxymethylnaphthalene + NAD+ <=> 1-Naphthaldehyde + NADH + H+ (R06917, EC 1.1.1.1). Catalysed by alcohol dehydrogenase: AN480_04220; S-(hydroxymethyl)glutathione dehydrogenase / alcohol dehydrogenase: AN480_02985, AN480_10860, AN480_23350; alcohol dehydrogenase, propanol-preferring: AN480_14130.
(2-Naphthyl)methanol => 2-Naphthaldehyde. (2-Naphthyl)methanol + NAD+ <=> 2-Naphthaldehyde + NADH + H+ (R06927, EC 1.1.1.1). Catalysed by alcohol dehydrogenase: AN480_04220; S-(hydroxymethyl)glutathione dehydrogenase / alcohol dehydrogenase: AN480_02985, AN480_10860, AN480_23350; alcohol dehydrogenase, propanol-preferring: AN480_14130.

This pathway is Naphthalene degradation - Mycobacterium intracellulare subsp. chimaera.
KEGG pathway mchi00626
Class: Metabolism > Xenobiotics biodegradation and metabolism
